Pyruvate metabolism in Lactobacillus hilgardii ATCC 8290
Subsystem of AGORA 1.03 Lactobacillus hilgardii ATCC 8290, a genome-scale metabolic model of Lactobacillus hilgardii ATCC 8290. It holds 16 reactions and 23 genes.

1. acetaldehyde dehydrogenase (acetylating), EC 1.2.1.10
   acetaldehyde + CoA + NAD+ <-> Acetyl-CoA + H+ + NADH  (cytosol)
   Genes: 525327.3.peg.1660

2. Acetyl-CoA:carbon-dioxide ligase (ADP-forming)
   Acetyl-CoA + Carboxybiotin-carboxyl-carrier protein -> Holocarboxylase (biotin covalent bound to Lys residue of apoC) + Malonyl-CoA  (cytosol)
   Genes: 525327.3.peg.1621 and 525327.3.peg.1622

3. phosphotransacetylase, EC 2.3.1.8
   Acetyl-CoA + phosphate <-> Acetyl phosphate + CoA  (cytosol)
   Genes: 525327.3.peg.1028

4. acetate kinase, EC 2.7.2.1, 2.7.2.15
   acetate + ATP <-> Acetyl phosphate + ADP  (cytosol)
   Genes: 525327.3.peg.1236 or 525327.3.peg.1685

5. acylphosphatase (2), EC 3.6.1.7
   Acetyl phosphate + H2O -> acetate + H+ + phosphate  (cytosol)
   Genes: 525327.3.peg.920

6. alcohol dehydrogenase (glycerol), EC 1.1.1.21, 1.1.1.72
   D-Glyceraldehyde + H+ + NADH <-> Glycerol + NAD+  (cytosol)
   Genes: 525327.3.peg.1044 or 525327.3.peg.1094 or 525327.3.peg.1660 or 525327.3.peg.924

7. D-Lactate dehydrogenase irreversible
   2 Ferricytochrome c + (R)-lactate -> 2 Ferrocytochrome C + 2 H+ + pyruvate  (cytosol)
   Genes: 525327.3.peg.1251 or 525327.3.peg.2067 or 525327.3.peg.285

8. D-Lactate Dehydrogenase, EC 1.1.1.28
   (R)-lactate + NAD+ <-> H+ + NADH + pyruvate  (cytosol)
   Genes: 525327.3.peg.1251 or 525327.3.peg.2067 or 525327.3.peg.285

9. pyruvate oxidase
   H2O + pyruvate + Ubiquinone-8 -> acetate + CO2 + Ubiquinol-8  (cytosol)
   Genes: 525327.3.peg.804

10. pyruvate oxidase
   H+ + O2 + phosphate + pyruvate -> Acetyl phosphate + CO2 + Hydrogen peroxide  (cytosol)
   Genes: 525327.3.peg.1109 or 525327.3.peg.1121 or 525327.3.peg.2096 or 525327.3.peg.728

11. Lactaldehyde Dehydrogenase, EC 1.2.1.22
   H2O + (S)-lactaldehyde + NAD+ -> 2 H+ + (S)-lactate + NADH  (cytosol)
   Genes: 525327.3.peg.1095

12. L-Lactate dehydrogenase, irreversible
   2 Ferricytochrome c + (S)-lactate -> 2 Ferrocytochrome C + 2 H+ + pyruvate  (cytosol)
   Genes: 525327.3.peg.1962 or 525327.3.peg.2217 or 525327.3.peg.52

13. L-Lactate dehydrogenase (ubiquinone), EC 1.1.2.3
   (S)-lactate + Ubiquinone-8 -> pyruvate + Ubiquinol-8  (cytosol)
   Genes: 525327.3.peg.1962 or 525327.3.peg.2217 or 525327.3.peg.52

14. L-Lactate dehydrogenase (menaquinone), EC 1.1.2.3
   (S)-lactate + Menaquinone 8 -> Menaquinol 8 + pyruvate  (cytosol)
   Genes: 525327.3.peg.1962 or 525327.3.peg.2217 or 525327.3.peg.52

15. D-lactate dehydrogenase
   (R)-lactate + Ubiquinone-8 -> pyruvate + Ubiquinol-8  (cytosol)
   Genes: 525327.3.peg.1251 or 525327.3.peg.2067 or 525327.3.peg.285

16. phosphoenolpyruvate carboxylase, reversible
   H+ + Oxaloacetate + phosphate <-> CO2 + H2O + Phosphoenolpyruvate  (cytosol)
   Genes: 525327.3.peg.1102